Results_151006_Aerobic_0.25_iMM904_NADcorrected_1127_FTHFLm_Rintala_Aerobic (tlawrence3/Tasmanian-Devil): Valine, leucine, and isoleucine metabolism
Organism: Saccharomyces cerevisiae S288C
18 reactions and 12 genes.
The model file names no subsystems; reactions are grouped by the subsystem or pathway that their identifiers have in BiGG, VMH, KEGG or MetaCyc, so a group may be only a fragment of its pathway.

1. 2 aceto 2 hydroxybutanoate synthase  mitochondrial, EC 2.2.1.6
   2_Oxobutanoate + H + Pyruvate => S 2 Aceto 2 hydroxybutanoate + CO2  (mitochondrion)
   Genes: ILV6 and ILV2

2. Ketol acid reductoisomerase  2 Aceto 2 hydroxybutanoate   mitochondrial, EC 1.1.1.86
   S 2 Aceto 2 hydroxybutanoate + H + Nicotinamide adenine dinucleotide phosphate reduced => R 2 3 Dihydroxy 3 methylpentanoate + NADP+  (mitochondrion)
   Genes: ILV5

3. Dihydroxy acid dehydratase  2 3 dihydroxy 3 methylpentanoate   mitochondrial, EC 4.2.1.9
   R 2 3 Dihydroxy 3 methylpentanoate => S 3 Methyl 2 oxopentanoate + H2O  (mitochondrion)
   Genes: ILV3

4. Isoleucine transaminase  mitochondrial, EC 2.6.1.42
   2_Oxoglutarate + L_Isoleucine <=> S 3 Methyl 2 oxopentanoate + L_Glutamate  (mitochondrion)
   Genes: BAT1

5. Acetolactate synthase  mitochondrial, EC 2.2.1.6
   H + 2 Pyruvate => S 2 Acetolactate + CO2  (mitochondrion)
   Genes: ILV6 and ILV2

6. Acetohydroxy acid isomeroreductase  mitochondrial, EC 1.1.1.383, 1.1.1.86
   S 2 Acetolactate + H + Nicotinamide adenine dinucleotide phosphate reduced => R 2 3 Dihydroxy 3 methylbutanoate + NADP+  (mitochondrion)
   Genes: ILV5

7. Dihydroxy acid dehydratase  2 3 dihydroxy 3 methylbutanoate   mitochondrial, EC 4.2.1.9
   R 2 3 Dihydroxy 3 methylbutanoate => 3 Methyl 2 oxobutanoate + H2O  (mitochondrion)
   Genes: ILV3

8. 2 isopropylmalate synthase  mitochondrial, EC 2.3.3.13
   3 Methyl 2 oxobutanoate + Acetyl_CoA + H2O => 3 Carboxy 3 hydroxy 4 methylpentanoate + Coenzyme_A + H  (mitochondrion)
   Genes: LEU4

9. Isoleucine transaminase, EC 2.6.1.42
   2_Oxoglutarate + L_Isoleucine <=> S 3 Methyl 2 oxopentanoate + L_Glutamate  (cytosol)
   Genes: BAT2

10. Leucine transaminase, EC 2.6.1.42, 2.6.1.6, 2.6.1.67
   2_Oxoglutarate + L_Leucine <=> 4 Methyl 2 oxopentanoate + L_Glutamate  (cytosol)
   Genes: BAT2

11. Valine transaminase, EC 2.6.1.42, 2.6.1.6
   2_Oxoglutarate + L_Valine <=> 3 Methyl 2 oxobutanoate + L_Glutamate  (cytosol)
   Genes: BAT2

12. 2-isopropylmalate synthase, EC 2.3.3.13
   3 Methyl 2 oxobutanoate + Acetyl_CoA + H2O => 3 Carboxy 3 hydroxy 4 methylpentanoate + Coenzyme_A + H  (cytosol)
   Genes: LEU9 or LEU4

13. 2-isopropylmalate hydratase, EC 4.2.1.33
   2_Isopropylmaleate + H2O <=> 3 Carboxy 3 hydroxy 4 methylpentanoate  (cytosol)
   Genes: LEU1

14. 3-isopropylmalate dehydrogenase, EC 1.1.1.85
   3 Carboxy 2 hydroxy 4 methylpentanoate + NAD+ => 3 Carboxy 4 methyl 2 oxopentanoate + H + Nicotinamide adenine dinucleotide reduced  (cytosol)
   Genes: LEU2

15. 2-Oxo-4-methyl-3-carboxypentanoate decarboxylation, EC 1.1.1.85
   3 Carboxy 4 methyl 2 oxopentanoate + H => 4 Methyl 2 oxopentanoate + CO2  (cytosol)
   Genes: BAT2

16. 3-isopropylmalate dehydratase, EC 4.2.1.33
   3 Carboxy 2 hydroxy 4 methylpentanoate <=> 2_Isopropylmaleate + H2O  (cytosol)
   Genes: LEU1

17. L-threonine deaminase, EC 4.3.1.19
   L_Threonine => 2_Oxobutanoate + Ammonium  (cytosol)
   Genes: CHA1 or SRY1

18. Valine transaminase  mitochondiral, EC 2.6.1.42, 2.6.1.6
   2_Oxoglutarate + L_Valine => 3 Methyl 2 oxobutanoate + L_Glutamate  (mitochondrion)
   Genes: BAT1